Cardiolipin Biosynthesis CL(8:0/12:0/i-24:0/i-24:0) (SMP0227513)

Organism: Homo sapiens
Category: Metabolite Pathway / Metabolic

Summary
Cardiolipin (CL) is an important component of the inner mitochondrial membrane where it constitutes about 20% of the total lipid composition. It is essential for the optimal function of numerous enzymes that are involved in mitochondrial energy metabolism (Wikipedia). Cardiolipin biosynthesis occurs mainly in the mitochondria, but there also exists an alternative synthesis route for CDP-diacylglycerol that takes place in the endoplasmic reticulum. This second route may supplement this pathway. All membrane-localized enzymes are coloured dark green in the image. First, dihydroxyacetone phosphate (or glycerone phosphate) from glycolysis is used by the cytosolic enzyme glycerol-3-phosphate dehydrogenase [NAD(+)] to synthesize sn-glycerol 3-phosphate. Second, the mitochondrial outer membrane enzyme glycerol-3-phosphate acyltransferase esterifies an acyl-group to the sn-1 position of sn-glycerol 3-phosphate to form 1-acyl-sn-glycerol 3-phosphate (lysophosphatidic acid or LPA). Third, the enzyme 1-acyl-sn-glycerol-3-phosphate acyltransferase converts LPA into phosphatidic acid (PA or 1,2-diacyl-sn-glycerol 3-phosphate) by esterifying an acyl-group to the sn-2 position of the glycerol backbone. PA is then transferred to the inner mitochondrial membrane to continue cardiolipin synthesis. Fourth, magnesium-dependent phosphatidate cytidylyltransferase catalyzes the conversion of PA into CDP-diacylglycerol. Fifth, CDP-diacylglycerol--glycerol-3-phosphate 3-phosphatidyltransferase synthesizes phosphatidylglycerophosphate (PGP). Sixth, phosphatidylglycerophosphatase and protein-tyrosine phosphatase dephosphorylates PGP to form phosphatidylglycerol (PG). Last, cardiolipin synthase catalyzes the synthesis of cardiolipin by transferring a phosphatidyl group from a second CDP-diacylglycerol to PG. It requires a divalent metal cation cofactor.

Reactions among these elements
1. Dihydroxyacetone phosphate + NADH => Glycerol 3-phosphate + NAD; catalyst: Glycerol-3-phosphate dehydrogenase [NAD(+)], cytoplasmic (GPD1)
2. Octanoyl-CoA + Glycerol 3-phosphate => Coenzyme A + LysoPA(8:0/0:0); catalyst: Glycerol-3-phosphate acyltransferase (GPAM)
3. LysoPA(8:0/0:0) + Lauroyl-CoA => Coenzyme A + PA(8:0/12:0); catalyst: 1-Acyl-sn-glycerol-3-phosphate acyltransferase epsilon

Proteins
Glycerol-3-phosphate dehydrogenase [NAD(+)], cytoplasmic (GPD1, P21695); 1-Acyl-sn-glycerol-3-phosphate acyltransferase epsilon (AGPAT5, Q9NUQ2); Phosphatidate cytidylyltransferase 2 (CDS2, O95674); CDP-diacylglycerol--glycerol-3-phosphate 3-phosphatidyltransferase, mitochondrial (PGS1, Q32NB8); Phosphatidylglycerophosphatase and protein-tyrosine phosphatase 1 (PTPMT1, Q8WUK0); Cardiolipin synthase (CRLS1, Q9UJA2); Glycerol-3-phosphate acyltransferase

Genes in the diagram
GPAM

Metabolites
CDP-DG(i-24:0/i-24:0); Coenzyme A; Cytidine monophosphate; Cytidine triphosphate; Dihydroxyacetone phosphate; Glycerol 3-phosphate; Hydrogen Ion; Lauroyl-CoA; LysoPA(8:0/0:0); NAD; NADH; Octanoyl-CoA; PA(8:0/12:0); PG(16:0/16:0); Phosphate; Pyrophosphate; Water

References
PMID 16678169, PMID 21173190, PMID 22409430, PMID 18238778, PMID 16460752, PMID 24549054, PMID 7772607, PMID 14702039, PMID 17974005